One subsystem of FNED7-bin-7_model_KBase_model (celawson87/reverseEcology), a genome-scale metabolic model of an organism or community that the file does not name: 3 reactions and 2 genes.
The model file names no subsystems; reactions are grouped by the subsystem or pathway that their identifiers have in BiGG, VMH, KEGG or MetaCyc, so a group may be only a fragment of its pathway.

1. L tyrosine carboxy lyase tyramine forming, EC 4.1.1.25, 4.1.1.28
   H+ + L-Tyrosine -> CO2 + Tyramine  (cytosol_0)
   Genes: FNED7-bin-7.genome.CDS.722

2. 3 4 Dihydroxy L phenylalanine carboxy lyase, EC 4.1.1.25, 4.1.1.28
   H+ + L-Dopa <-> CO2 + Dopamine  (cytosol_0)
   Genes: FNED7-bin-7.genome.CDS.722

3. 3,4-Dihydroxyphenylethyleneglycol:NAD+ oxidoreductase, EC 1.1.1.1
   NAD + 3,4-Dihydroxyphenylethyleneglycol <-> NADH + H+ + 3,4-Dihydroxymandelaldehyde  (cytosol_0)
   Genes: FNED7-bin-7.genome.CDS.427

Subsystem: Tyrosine metabolism